A KEGG organism pathway
Organism: Dehalococcoides mccartyi CBDB1 (Prokaryotes > Bacteria > Chloroflexota > Dehalococcoides)
Projected from a reference pathway through KEGG orthologs, so not all of it need apply to this organism.

## Reaction sequence 1 (genes listed for only part of it)
(1) Glycine + NAD+ => ADP-5-ethyl-4-methylthiazole-2-carboxylate. Reaction R12026. No gene is listed for this step.
(2) ADP-5-ethyl-4-methylthiazole-2-carboxylate => 2-(2-Carboxy-4-methylthiazol-5-yl)ethyl phosphate. Reaction R10711. No gene is listed for this step.
(3) New starting compound: Aminoimidazole ribotide => 4-Amino-2-methyl-5-(phosphooxymethyl)pyrimidine. Aminoimidazole ribotide + S-Adenosyl-L-methionine <=> 4-Amino-2-methyl-5-(phosphooxymethyl)pyrimidine + 5'-Deoxyadenosine + L-Methionine + Formate + CO (R03472, EC 4.1.99.17). Catalysed by phosphomethylpyrimidine synthase: thiC (cbdbA749).
(4) 4-Amino-2-methyl-5-(phosphooxymethyl)pyrimidine => 4-Amino-5-hydroxymethyl-2-methylpyrimidine diphosphate. Reaction R04509. No gene is listed for this step.
(5) 4-Amino-5-hydroxymethyl-2-methylpyrimidine diphosphate + 2-(2-Carboxy-4-methylthiazol-5-yl)ethyl phosphate => Thiamin monophosphate. 4-Amino-5-hydroxymethyl-2-methylpyrimidine diphosphate + 2-(2-Carboxy-4-methylthiazol-5-yl)ethyl phosphate <=> Thiamin monophosphate + Diphosphate + CO2 (R10712, EC 2.5.1.3). Catalysed by thiamine-phosphate pyrophosphorylase: thiE (cbdbA758).
(6) Thiamin monophosphate => Thiamin diphosphate. ATP + Thiamin monophosphate <=> ADP + Thiamin diphosphate (R00617, EC 2.7.4.16). Catalysed by thiamine-monophosphate kinase: thiL (cbdbA347).

## Further reactions
* 4-Amino-5-hydroxymethyl-2-methylpyrimidine diphosphate + 4-Methyl-5-(2-phosphooxyethyl)thiazole => Thiamin monophosphate. 4-Amino-5-hydroxymethyl-2-methylpyrimidine diphosphate + 4-Methyl-5-(2-phosphooxyethyl)thiazole <=> Diphosphate + Thiamin monophosphate (R03223, EC 2.5.1.3). Catalysed by thiamine-phosphate pyrophosphorylase: thiE.
* Thiamin diphosphate => Thiamin triphosphate. Thiamin diphosphate + ADP <=> Thiamin triphosphate + AMP (R11319, EC 2.7.4.3). Catalysed by adenylate kinase: adk (cbdbA459).
* D-Glyceraldehyde 3-phosphate + Pyruvate => 1-Deoxy-D-xylulose 5-phosphate. Pyruvate + D-Glyceraldehyde 3-phosphate <=> 1-Deoxy-D-xylulose 5-phosphate + CO2 (R05636, EC 2.2.1.7). Catalysed by 1-deoxy-D-xylulose-5-phosphate synthase: dxs (cbdbA720).
* [Enzyme]-cysteine + L-Cysteine => [Enzyme]-S-sulfanylcysteine. [Enzyme]-cysteine + L-Cysteine <=> [Enzyme]-S-sulfanylcysteine + L-Alanine (R07460, EC 2.8.1.7). Catalysed by cysteine desulfurase: cbdbA257.

Name of this pathway: Thiamine metabolism - Dehalococcoides mccartyi CBDB1
KEGG pathway deh00730
Class: Metabolism > Metabolism of cofactors and vitamins
